One subsystem of KBase model GCF_000284075.1, a genome-scale metabolic model of Rickettsia rhipicephali str. 3-7-female6-CWPP: 4 reactions and 1 gene.
The model file names no subsystems; reactions are grouped by the subsystem or pathway that their identifiers have in BiGG, VMH, KEGG or MetaCyc, so a group may be only a fragment of its pathway.

1. S-Adenosyl-L-homocysteine hydrolase, EC 3.3.1.1
   H2O + S-Adenosyl-homocysteine <-> Homocysteine + Adenosine  (cytosol)
   Genes: MCC_RS06345

2. Acetyl-CoA:L-homoserine O-acetyltransferase, EC 2.3.1.31
   Acetyl-CoA + L-Homoserine -> CoA + O-Acetyl-L-homoserine  (cytosol)

3. O-acetyl-L-homoserine:hydrogen sulfide S-(3-amino-3-carboxypropyl)transferase, EC 2.5.1.49, 4.2.99.10
   H2S + O-Acetyl-L-homoserine -> Acetate + Homocysteine  (cytosol)

4. O-phospho-L-serine:hydrogen-sulfide 2-amino-2-carboxyethyltransferase, EC 2.5.1.65
   H+ + H2S + phosphoserine -> Phosphate + L-Cysteine  (cytosol)

Subsystem: Cysteine and methionine metabolism